Alcanivorax-pacificus (paromita98/RECONSTRUCTION-OF-GENOME-SCALE-METABOLIC-MODEL): sorbitol biosynthesis II
Organism: Isoalcanivorax pacificus
6 reactions.

reaction | equation | compartment | EC | gene rule | PMID
rxn01107_c0: D-Glucono-1,5-lactone lactonohydrolase | H2O + Gluconolactone => H+ + GLCN | cytosol | 3.1.1.17 | - | -
rxn01275_c0: ATP:D-Gluconate 6-phosphotransferase | ATP + GLCN => H+ + ADP + 6-Phospho-D-gluconate | cytosol | 2.7.1.12 | - | -
rxn01829_c0: L-Arabinono-1,5-lactone lactonohydrolase | H2O + L-Arabinono-1,5-lactone => H+ + L-Arabinonate | cytosol | 3.1.1.17 | - | -
rxn02100_c0: L-Gulono-1,4-lactone lactonohydrolase | H2O + L-Gulonolactone <=> H+ + Gulonate | cytosol | 3.1.1.17 | - | -
rxn02663_c0: epsilon-Caprolactone lactonohydrolase | H2O + 2-Oxepanone => H+ + 6-Hydroxyhexanoate | cytosol | 3.1.1.17 | - | -
rxn03275_c0: L-Dehydroascorbate lactonohydrolase | H2O + Dehydroascorbate => 2,3-Dioxo-L-gulonate | cytosol | 3.1.1.17 | - | -